Results_151006_Anaerobic_0.25_iMM904_NADcorrected_1127_FTHFLm_Rintala_Anaerobic (tlawrence3/Tasmanian-Devil): Fructose and mannose metabolism
Organism: Saccharomyces cerevisiae S288C
3 reactions and 3 genes.
The model file names no subsystems; reactions are grouped by the subsystem or pathway that their identifiers have in BiGG, VMH, KEGG or MetaCyc, so a group may be only a fragment of its pathway.

1. Mannose 1 phosphate guanylyltransferase (R_MAN1PT), EC 2.7.7.13
   GTP + H + D Mannose 1 phosphate => GDP D mannose + Diphosphate  (cytosol)
   Genes: PSA1

2. D sorbitol reductase (R_SBTR), EC 1.1.1.19, 1.1.1.2, 1.1.1.21
   D_Glucose + H + Nicotinamide adenine dinucleotide phosphate reduced => NADP+ + D_Sorbitol  (cytosol)
   Genes: GRE3

3. D sorbitol dehydrogenase  D fructose producing (R_SBTD_D2), EC 1.1.1.14, 1.1.1.15
   NAD+ + D_Sorbitol => D_Fructose + H + Nicotinamide adenine dinucleotide reduced  (cytosol)
   Genes: SOR1